Glycolysis/gluconeogenesis in Escherichia coli P0299438 2
Subsystem of AGORA2 Escherichia coli P0299438 2, a genome-scale metabolic model of Escherichia coli P0299438 2, version 2.01. It holds 33 reactions and 41 genes.

1. 6-phospho-beta-glucosidase (6PHBG), EC 3.2.1.86
   H2O + Salicin 6-phosphate => 2-(Hydroxymethyl)phenol + D-Glucose 6-phosphate  (cytosol)
   Genes: ECP02994382_RS19745 or ECP02994382_RS15160

2. alpha-D-Glucose 6-phosphate ketol-isomerase (G6PI), EC 5.3.1.9
   D-Glucose 6-phosphate <=> beta-D-glucose 6-phosphate  (cytosol)
   Genes: ECP02994382_RS21390

3. beta-D-Glucose 6-phosphate ketol-isomerase (G6PI3), EC 5.3.1.9
   beta-D-glucose 6-phosphate <=> D-Fructose 6-phosphate  (cytosol)
   Genes: ECP02994382_RS21390

4. Phosphofructokinase (PFK), EC 2.7.1.11
   ATP + D-Fructose 6-phosphate => ADP + D-Fructose 1,6-bisphosphate + H+  (cytosol)
   Genes: 1116152.3.1558_23.peg or 1116152.3.4084_22.peg

5. Fructose-Bisphosphate Aldolase (FBA), EC 4.1.2.13
   D-Fructose 1,6-bisphosphate <=> Dihydroxyacetone phosphate + Glyceraldehyde 3-phosphate  (cytosol)
   Genes: 1116152.3.2137_4.peg or 1116152.3.2999_5.peg

6. Triose-Phosphate Isomerase (TPI), EC 5.3.1.1
   Dihydroxyacetone phosphate <=> Glyceraldehyde 3-phosphate  (cytosol)
   Genes: 1116152.3.4087_45.peg

7. Glyceraldehyde-3-Phosphate Dehydrogenase (GAPD), EC 1.2.1.12, 1.2.1.59
   Glyceraldehyde 3-phosphate + NAD+ + phosphate <=> 3-Phospho-D-glyceroyl phosphate + H+ + NADH  (cytosol)
   Genes: 1116152.3.492_11.peg

8. Acylphosphatase (ACYP), EC 3.6.1.7
   3-Phospho-D-glyceroyl phosphate + H2O => 3-Phospho-D-glycerate + H+ + phosphate  (cytosol)
   Genes: ECP02994382_RS03905

9. Phosphoglycerate Kinase (PGK), EC 2.7.2.3
   3-Phospho-D-glycerate + ATP <=> 3-Phospho-D-glyceroyl phosphate + ADP  (cytosol)
   Genes: 1116152.3.3000_30.peg

10. Phosphoglycerate Mutase (PGM), EC 5.4.2.1, 5.4.2.11, 5.4.2.12
   D-Glycerate 2-phosphate <=> 3-Phospho-D-glycerate  (cytosol)
   Genes: 1116152.3.2038_33.peg or 1116152.3.3724_34.peg or 1116152.3.4553_33.peg

11. Fructose-Bisphosphatase (FBP), EC 3.1.3.11
   D-Fructose 1,6-bisphosphate + H2O => D-Fructose 6-phosphate + phosphate  (cytosol)
   Genes: 1116152.3.3004_10.peg or 1116152.3.4093_10.peg or 1116152.3.4432_8.peg

12. Glucose-6-Phosphate Isomerase (PGI), EC 5.3.1.9
   D-Glucose 6-phosphate <=> D-Fructose 6-phosphate  (cytosol)
   Genes: 1116152.3.4193_27.peg

13. phosphoglucomutase (PGMT2), EC 5.4.2.2
   beta D-Glucose 1-phosphate <=> beta-D-glucose 6-phosphate  (cytosol)
   Genes: ECP02994382_RS02310

14. Phosphoglucomutase (PGMT), EC 5.4.2.2, 5.4.2.5, 5.4.2.8
   D-Glucose 1-phosphate <=> D-Glucose 6-phosphate  (cytosol)
   Genes: ECP02994382_RS01575

15. Salicin 6 phosphate glucohydrolase (6PHBG2), EC 3.2.1.86
   H2O + Salicin 6-phosphate => 2-(Hydroxymethyl)phenol + beta-D-glucose 6-phosphate  (cytosol)
   Genes: ECP02994382_RS14345 or (ECP02994382_RS15160 or ECP02994382_RS19745)

16. Arbutin 6-phosphate glucohydrolase (AB6PGH), EC 3.2.1.86
   Arbutin 6-phosphate + H2O => D-Glucose 6-phosphate + Hydroquinone  (cytosol)
   Genes: ECP02994382_RS15160 or ECP02994382_RS19745

17. Arbutin 6-phosphate glucohydrolase (AB6PGH2), EC 3.2.1.86
   Arbutin 6-phosphate + H2O => beta-D-glucose 6-phosphate + Hydroquinone  (cytosol)
   Genes: ECP02994382_RS14345 or (ECP02994382_RS19745 or ECP02994382_RS15160)

18. Acetyl Coenzyme A Synthetase (ACS), EC 6.2.1.1
   Acetate + ATP + CoA => Acetyl-CoA + AMP + Diphosphate  (cytosol)
   Genes: ECP02994382_RS21695

19. pyruvate dehydrogenase (dihydrolipoamide) reversible (PDHbr), EC 2.3.1.12
   S-Acetyldihydrolipoamide + CoA <=> Acetyl-CoA + dihydrolipoamide  (cytosol)
   Genes: ECP02994382_RS23880

20. pyruvate dehydrogenase (dihydrolipoamide dehydrogenase) (PDHc), EC 1.8.1.4
   dihydrolipoamide + NAD+ => H+ + lipoamide + NADH  (cytosol)
   Genes: ECP02994382_RS23885 or ECP02994382_RS23885 or ECP02994382_RS05785

21. alcohol dehydrogenase (ethanol) (ALCD2x), EC 1.1.1.1, 1.1.1.71
   Ethanol + NAD+ <=> Acetaldehyde + H+ + NADH  (cytosol)
   Genes: ECP02994382_RS05220 or ECP02994382_RS06855 or ECP02994382_RS22760 or ECP02994382_RS05895 or ECP02994382_RS18785

22. 6-phospho-beta-glucosidase (BGLA1), EC 3.2.1.86
   6-Phospho-beta-D-glucosyl-(1,4)-D-glucose + H2O => D-Glucose 6-phosphate + D-glucose  (cytosol)
   Genes: ECP02994382_RS15160 or ECP02994382_RS19745

23. aldose 1-epimerase (glucose), reversible (GALM1r), EC 5.1.3.3
   beta D-glucose <=> D-glucose  (cytosol)
   Genes: ECP02994382_RS10425

24. Hexokinase (D-Glucose:ATP) (HEX1), EC 2.7.1.1, 2.7.1.2
   ATP + D-glucose => ADP + D-Glucose 6-phosphate + H+  (cytosol)
   Genes: ECP02994382_RS12465

25. Enolase (ENO), EC 4.2.1.11
   D-Glycerate 2-phosphate <=> H2O + Phosphoenolpyruvate  (cytosol)
   Genes: 1116152.3.2875_3.peg

26. Pyruvate Kinase (PYK), EC 2.7.1.40
   ADP + H+ + Phosphoenolpyruvate => ATP + Pyruvate  (cytosol)
   Genes: 1116152.3.1511_36.peg or 1116152.3.1698_36.peg

27. L-Lactate Dehydrogenase (LDH_L), EC 1.1.1.27
   L-lactate + NAD+ <=> H+ + NADH + Pyruvate  (cytosol)
   Genes: ECP02994382_RS18885

28. phosphoenolpyruvate synthase (PPS), EC 2.7.9.2
   ATP + H2O + Pyruvate => AMP + 2 H+ + Phosphoenolpyruvate + phosphate  (cytosol)
   Genes: ECP02994382_RS07865

29. fructose-1-phosphate kinase (FRUK), EC 2.7.1.56
   ATP + D-Fructose 1-phosphate => ADP + D-Fructose 1,6-bisphosphate + H+  (cytosol)
   Genes: unknown gene and ECP02994382_RS11340

30. Glucose-1-phosphatase, irreversible (G1PPi)
   D-Glucose 1-phosphate + H2O => D-glucose + phosphate  (cytosol)
   Genes: ECP02994382_RS04080

31. glucose-1-phosphate adenylyltransferase (GLGC), EC 2.7.7.27
   ATP + D-Glucose 1-phosphate + H+ => ADP alpha-D-glucoside(2-) + Diphosphate  (cytosol)
   Genes: ECP02994382_RS17925 and unknown gene

32. ATPD-glucose 6-phosphotransferase (HEXb), EC 2.7.1.1
   ATP + beta D-glucose => ADP + beta-D-glucose 6-phosphate + H+  (cytosol)
   Genes: ECP02994382_RS12465

33. Phosphofructokinase (PFK_2), EC 2.7.1.11
   ATP + D-Tagatose 6-phosphate => ADP + H+ + D-Tagatose 1,6-biphosphate  (cytosol)
   Genes: (unknown gene and ECP02994382_RS11340) or ECP02994382_RS20790